Andres (Talon-Jost/SynCom): L-cysteine biosynthesis VII (from S-sulfo-L-cysteine)
Organism: an organism or community that the file does not name
4 reactions and 1 gene.

reaction | equation | compartment | EC | gene rule | PMID
acetyl-CoA:L-serine O-acetyltransferase | Acetyl-CoA + L-Serine => CoA + O-Acetyl-L-serine | cytosol | 2.3.1.30 | gnl_DSMZ_unitig_0_quiver_consensus_5738086_5737388 | -
Glutathione:protein-disulfide oxidoreductase | 2 GSH + Insulin <=> Oxidized glutathione + Insulin dithiol | cytosol | 1.8.4.2 | - | -
Glutathione:protein-disulfide oxidoreductase | Oxidized glutathione + Protein dithiol <=> 2 GSH + Protein disulfide | cytosol | 1.8.4.2 | - | -
glutaredoxin reductase | 2 GSH + glutaredoxin (oxidized) <=> Oxidized glutathione + glutaredoxin (reduced) | cytosol | 1.8.4.2 | - | -